Glutathione metabolism in Methanococcus maripaludis S2
Subsystem of 2014_05_05_model (marichards/methanococcus), a genome-scale metabolic model of Methanococcus maripaludis S2. It holds 5 reactions and 5 genes.
The model file names no subsystems; reactions are grouped by the subsystem or pathway that their identifiers have in BiGG, VMH, KEGG or MetaCyc, so a group may be only a fragment of its pathway.

1. glutathione:NADP+ oxidoreductase (rxn00086_c0), EC 1.6.4.2, 1.8.1.7
   H + NADPH + Oxidized_glutathione → NADP + 2 GSH  (cytosol)
   Genes: fig|267377.1.peg.1332

2. glutathione hydralase (periplasmic) (rxn00350_c0), EC 2.3.2.2, 3.4.19.13
   H2O + GSH → L-Glutamate + Cys-Gly  (cytosol)
   Genes: unknown gene

3. membrane alanyl aminopeptidase (rxn00650_c0), EC 3.4.11.1, 3.4.11.2, 3.4.11.23
   H2O + Cys-Gly ⇌ Glycine + L-Cysteine  (cytosol)
   Genes: fig|267377.1.peg.1204 or fig|267377.1.peg.1444

4. gamma-L-Glutamyl-L-cysteine:glycine ligase (ADP-forming) (rxn00351_c0), EC 6.3.2.3
   ATP + Glycine + gamma-Glutamylcysteine → H + Phosphate + ADP + GSH  (cytosol)
   Genes: fig|267377.1.peg.1600

5. L-Glutamate:L-cysteine gamma-ligase (ADP-forming) (rxn00646_c0), EC 6.3.2.2
   ATP + L-Glutamate + L-Cysteine → H + Phosphate + ADP + gamma-Glutamylcysteine  (cytosol)
   Genes: fig|267377.1.peg.437

Genes: fig|267377.1.peg.1204, fig|267377.1.peg.1444, fig|267377.1.peg.1332, fig|267377.1.peg.1600, fig|267377.1.peg.437